AGORA2 Lactobacillus jensenii 1153: Vitamin B2 metabolism
Organism: Lactobacillus jensenii 1153
12 reactions and 11 genes.
Reactions are grouped by the subsystem they have in other AGORA2 strains.

1. 3,4-Dihydroxy-2-butanone-4-phosphate synthase, EC 4.1.99.12
   D-ribulose 5-phosphate(2-) => 3,4-dihydroxy-2-butanone 4-phosphate + Formate + proton  (cytoplasm)
   Genes: 440497.10.peg.165

2. riboflavin synthase, EC 2.5.1.9
   4-(1-D-Ribitylamino)-5-aminouracil + 3,4-dihydroxy-2-butanone 4-phosphate => 6,7-Dimethyl-8-(1-D-ribityl)lumazine + 2 Water + hydrogenphosphate  (cytoplasm)
   Genes: 440497.10.peg.166

3. riboflavin synthase, EC 2.5.1.9
   2 6,7-Dimethyl-8-(1-D-ribityl)lumazine => 4-(1-D-Ribitylamino)-5-aminouracil + Riboflavin  (cytoplasm)
   Genes: 440497.10.peg.164

4. Riboflavin Kinase, EC 2.7.1.26
   ATP + Riboflavin => ADP + FMN + proton  (cytoplasm)
   Genes: 440497.10.peg.1090

5. FMN Adenylyltransferase, EC 2.7.7.2
   ATP + FMN + proton => Flavin adenine dinucleotide oxidized + Diphosphate  (cytoplasm)
   Genes: 440497.10.peg.1090

6. Ferroxidase, EC 1.16.3.1
   4 Fe2+ + 4 proton + O2 => 4 Fe3+ + 2 Water  (cytoplasm)
   Genes: g.1482.peg.1488

7. GTP cyclohydrolase II, EC 3.5.4.25
   GTP + 3 Water => 2,5-Diamino-6-hydroxy-4-(5-phosphoribosylamino)-pyrimidine + Formate + 2 proton + Diphosphate  (cytoplasm)
   Genes: g.1482.peg.498

8. diaminohydroxyphosphoribosylaminopyrimidine deaminase, EC 3.5.4.26
   2,5-Diamino-6-hydroxy-4-(5-phosphoribosylamino)-pyrimidine + Water + proton => 5-Amino-6-(5-phosphoribosylamino)uracil + Ammonium  (cytoplasm)
   Genes: g.1482.peg.741 and g.1482.peg.741

9. 5-amino-6-(5-phosphoribosylamino)uracil reductase, EC 1.1.1.193
   5-Amino-6-(5-phosphoribosylamino)uracil + proton + Nicotinamide adenine dinucleotide phosphate - reduced => 5-Amino-6-(5-phosphoribitylamino)uracil + Nicotinamide adenine dinucleotide phosphate  (cytoplasm)
   Genes: 440497.10.peg.163

10. GTP cyclohydrolase II (25drapp), EC 3.5.4.25
   GTP + 3 Water => 2,5-Diamino-6-(ribosylamino)-4-(3H)-pyrimidinone 5-phosphate + Formate + 2 proton + Diphosphate  (cytoplasm)
   Genes: 440497.10.peg.165

11. diaminohydroxyphosphoribosylaminopryrimidine deaminase (25drapp), EC 3.5.4.26
   2,5-Diamino-6-(ribosylamino)-4-(3H)-pyrimidinone 5-phosphate + Water + proton => 5-Amino-6-(5-phosphoribosylamino)uracil + Ammonium  (cytoplasm)
   Genes: 440497.10.peg.163

12. GTP diphosphokinase, EC 2.7.6.5
   ATP + GTP => AMP + Guanosine 3-diphosphate 5-triphosphate + proton  (cytoplasm)
   Genes: g.1482.peg.865 or g.1482.peg.17 or g.1482.peg.264

Genes: 440497.10.peg.163, 440497.10.peg.165, g.1482.peg.741, g.1482.peg.1488, 440497.10.peg.1090, g.1482.peg.498, g.1482.peg.865, g.1482.peg.17, g.1482.peg.264, 440497.10.peg.166, 440497.10.peg.164